FNEF8-bin_6_1 (celawson87/reverseEcology): genome-scale metabolic model of an organism or community that the file does not name
File FNEF8-bin_6_1.xml in the GitHub repository celawson87/reverseEcology.

The model has 1061 reactions, 1206 metabolites and 522 genes. Metabolites by compartment: cytosol 1205, extracellular 1.
The model file names no subsystems; reactions are grouped by the subsystem or pathway that their identifiers have in BiGG, VMH, KEGG or MetaCyc, so a group may be only a fragment of its pathway.

Subsystems (reactions, genes):
- Reactions with no subsystem: 370, 156
- Purine metabolism: 43, 42
- Pyrimidine metabolism: 36, 35
- Fatty acid biosynthesis: 26, 12
- Glycine, serine and threonine metabolism: 23, 32
- Glycolysis / Gluconeogenesis: 21, 24
- Arginine and proline metabolism: 21, 20
- Fatty acid elongation: 19, 10
- Metabolism of xenobiotics by cytochrome P450: 19, 4
- Phenylalanine, tyrosine and tryptophan biosynthesis: 18, 20
- Cysteine and methionine metabolism: 16, 21
- Glyoxylate and dicarboxylate metabolism: 16, 18
- Valine, leucine and isoleucine degradation: 15, 18
- Alanine, aspartate and glutamate metabolism: 15, 19
- Porphyrin and chlorophyll metabolism: 14, 12
- Folate biosynthesis: 13, 10
- Histidine metabolism: 13, 16
- Terpenoid backbone biosynthesis: 12, 8
- Nicotinate and nicotinamide metabolism: 12, 11
- Lipopolysaccharide biosynthesis: 12, 15
- Vitamin B6 metabolism: 11, 7
- Citrate cycle (TCA cycle): 11, 10
- Pantothenate and CoA biosynthesis: 11, 11
- One carbon pool by folate: 10, 7
- Valine, leucine and isoleucine biosynthesis: 10, 7
- beta-Alanine metabolism: 9, 13
- Amino sugar and nucleotide sugar metabolism: 9, 9
- Ubiquinone and other terpenoid-quinone biosynthesis: 9, 9
- Riboflavin metabolism: 8, 5
- Peptidoglycan biosynthesis: 7, 5
- Transport: 7, 28
- Propanoate metabolism: 7, 6
- Primary bile acid biosynthesis: 7, 4
- Thiamine metabolism: 7, 6
- Pyruvate metabolism: 7, 9
- Naphthalene degradation: 7, 4
- Glutathione metabolism: 6, 9
- Lysine degradation: 6, 6
- Pentose and glucuronate interconversions: 6, 7
- Fatty Acid Degradation: 6, 14
- Anthocyanin biosynthesis: 6, 1
- Fructose and mannose metabolism: 5, 6
- Streptomycin biosynthesis: 5, 7
- Glycerophospholipid metabolism: 5, 4
- Lysine biosynthesis: 5, 5
- Pentose phosphate pathway: 5, 7
- Ether lipid metabolism: 4, 3
- Drug metabolism - cytochrome P450: 4, 4
- Phenylpropanoid biosynthesis: 4, 1
- Starch and sucrose metabolism: 4, 4
- Inositol phosphate metabolism: 4, 4
- Geraniol degradation: 4, 3
- D-Glutamine and D-glutamate metabolism: 4, 5
- Aminobenzoate degradation: 4, 5
- alpha-Linolenic acid metabolism: 3, 2
- Carbon fixation in photosynthetic organisms: 3, 3
- Chloroalkane and chloroalkene degradation: 3, 5
- Butanoate metabolism: 3, 7
- Biotin metabolism: 3, 3
- Synthesis and degradation of ketone bodies: 3, 6
- Benzoate degradation: 2, 4
- Limonene and pinene degradation: 2, 1
- Lipid A-core biosynthesis (E. coli K-12): 2, 3
- L-idonate degradation: 2, 1
- Taurine and hypotaurine metabolism: 2, 3
- Phosphonate and phosphinate metabolism: 2, 2
- Ascorbate and aldarate metabolism: 2, 5
- Carbon fixation pathways in prokaryotes: 2, 10
- Methane metabolism: 2, 3
- Steroid biosynthesis: 2, 1
- Cyanoamino acid metabolism: 2, 3
- Arachidonic acid metabolism: 2, 1
- Polycyclic aromatic hydrocarbon degradation: 2, 1
- Galactose metabolism: 2, 3
- Phenylalanine metabolism: 2, 5
- Tryptophan metabolism: 2, 1
- adenosylcobalamin biosynthesis II (aerobic): 2, 1
- Carotenoid biosynthesis: 2, 1
- Sulfur metabolism: 2, 2
- Zeatin biosynthesis: 2, 1
- long-chain fatty acid activation: 2, 4
- Glycerolipid metabolism: 2, 5
- Drug metabolism - other enzymes: 2, 2
- Biosynthesis of siderophore group nonribosomal peptides: 1, 1
- Flavone and flavonol biosynthesis: 1, 1
- superpathway of purines degradation in plants: 1, 1
- superpathway of (Kdo)2-lipid A biosynthesis: 1, 1
- (aminomethyl)phosphonate degradation: 1, 2
- pyruvate fermentation to opines: 1, 1
- L-proline biosynthesis II (from arginine): 1, 2
- citrate lyase activation: 1, 1
- superpathway of phospholipid biosynthesis I (bacteria): 1, 2
- Clavulanic acid biosynthesis: 1, 1
- acetyl-CoA fermentation to butanoate II: 1, 3
- Indole alkaloid biosynthesis: 1, 1
- superpathway of chorismate metabolism: 1, 2
- Nitrogen metabolism: 1, 2
- rubber biosynthesis: 1, 1
- sophoraflavanone G biosynthesis: 1, 1
- Fluorobenzoate degradation: 1, 1
- superpathway of phospholipid biosynthesis II (plants): 1, 1
- ATP biosynthesis: 1, 6
- D-Alanine metabolism: 1, 1
- Caprolactam degradation: 1, 1
- Toluene degradation: 1, 2
- ophiobolin F biosynthesis: 1, 1
- enterobacterial common antigen biosynthesis: 1, 1
- aerobic respiration I (cytochrome c): 1, 9
- Selenocompound metabolism: 1, 1
- Glycosphingolipid biosynthesis - ganglio series: 1, 1
- Retinol metabolism: 1, 3
- L-lysine biosynthesis V: 1, 1
- L-valine degradation I: 1, 1
- Sesquiterpenoid and triterpenoid biosynthesis: 1, 1
- Atrazine degradation: 1, 2
- superpathway of cytosolic glycolysis (plants), pyruvate dehydrogenase and TCA cycle: 1, 3
- superpathway of histidine, purine, and pyrimidine biosynthesis: 1, 1
- Tyrosine metabolism: 1, 3
- pyruvate fermentation to ethanol II: 1, 1
- L-cysteine degradation III: 1, 1
- beta-alanine biosynthesis II: 1, 1
- 2'-deoxymugineic acid phytosiderophore biosynthesis: 1, 1